Pathway: Terpenoid backbone biosynthesis - Ralstonia solanacearum Po82
KEGG pathway rsn00900
Organism: Ralstonia solanacearum Po82 (Prokaryotes > Bacteria > Betaproteobacteria > Ralstonia)
Projected from a reference pathway through KEGG orthologs, so not all of it need apply to this organism.
Class: Metabolism > Metabolism of terpenoids and polyketides

Terpenoids, also known as isoprenoids, are a large class of natural products consisting of isoprene (C5) units. There are two biosynthetic pathways, the mevalonate pathway and the non-mevalonate pathway or the MEP/DOXP pathway, for the terpenoid building blocks: isopentenyl diphosphate (IPP) and dimethylallyl diphosphate (DMAPP). The action of prenyltransferases then generates higher-order building blocks: geranyl diphosphate (GPP), farsenyl diphosphate (FPP), and geranylgeranyl diphosphate (GGPP), which are the precursors of monoterpenoids (C10), sesquiterpenoids (C15), and diterpenoids (C20), respectively. Condensation of these building blocks gives rise to the precursors of sterols (C30) and carotenoids (C40). The MEP/DOXP pathway is absent in higher animals and fungi, but in green plants the MEP/DOXP and mevalonate pathways co-exist in separate cellular compartments. The MEP/DOXP pathway, operating in the plastids, is responsible for the formation of essential oil monoterpenes and linalyl acetate, some sesquiterpenes, diterpenes, and carotenoids and phytol. The mevalonate pathway, operating in the cytosol, gives rise to triterpenes, sterols, and most sesquiterpenes.

C5 isoprenoid biosynthesis, non-mevalonate pathway (module M00096, partly present):
(1) D-Glyceraldehyde 3-phosphate + Pyruvate <=> 1-Deoxy-D-xylulose 5-phosphate. Pyruvate + D-Glyceraldehyde 3-phosphate <=> 1-Deoxy-D-xylulose 5-phosphate + CO2 (R05636, EC 2.2.1.7). Catalysed by 1-deoxy-D-xylulose-5-phosphate synthase: RSPO_c01209.
(2) 1-Deoxy-D-xylulose 5-phosphate => 2-C-Methyl-D-erythritol 4-phosphate. 2-C-Methyl-D-erythritol 4-phosphate + NADP+ <=> 1-Deoxy-D-xylulose 5-phosphate + NADPH + H+ (R05688, EC 1.1.1.267). Catalysed by 1-deoxy-D-xylulose-5-phosphate reductoisomerase: dxr (RSPO_c01943).
(3) 2-C-Methyl-D-erythritol 4-phosphate => 4-(Cytidine 5'-diphospho)-2-C-methyl-D-erythritol. 2-C-Methyl-D-erythritol 4-phosphate + CTP <=> 4-(Cytidine 5'-diphospho)-2-C-methyl-D-erythritol + Diphosphate (R05633, EC 2.7.7.60). Catalysed by 2-C-methyl-D-erythritol 4-phosphate cytidylyltransferase: ispD (RSPO_c01727).
(4) 4-(Cytidine 5'-diphospho)-2-C-methyl-D-erythritol => 2-Phospho-4-(cytidine 5'-diphospho)-2-C-methyl-D-erythritol. 4-(Cytidine 5'-diphospho)-2-C-methyl-D-erythritol + ATP <=> 2-Phospho-4-(cytidine 5'-diphospho)-2-C-methyl-D-erythritol + ADP (R05634, EC 2.7.1.148). Catalysed by 4-diphosphocytidyl-2-C-methyl-D-erythritol kinase: ispE (RSPO_c03009).
(5) 2-Phospho-4-(cytidine 5'-diphospho)-2-C-methyl-D-erythritol => 2-C-Methyl-D-erythritol 2,4-cyclodiphosphate. 2-Phospho-4-(cytidine 5'-diphospho)-2-C-methyl-D-erythritol <=> 2-C-Methyl-D-erythritol 2,4-cyclodiphosphate + CMP (R05637, EC 4.6.1.12). Catalysed by 2-C-methyl-D-erythritol 2,4-cyclodiphosphate synthase: ispF (RSPO_c01728).
(6) 2-C-Methyl-D-erythritol 2,4-cyclodiphosphate => 1-Hydroxy-2-methyl-2-butenyl 4-diphosphate. 2-C-Methyl-D-erythritol 2,4-cyclodiphosphate + 2 Reduced ferredoxin <=> 1-Hydroxy-2-methyl-2-butenyl 4-diphosphate + H2O + 2 Oxidized ferredoxin (R08689, EC 1.17.7.1). Catalysed by (E)-4-hydroxy-3-methylbut-2-enyl-diphosphate synthase: ispG (RSPO_c02154). Alternatively: 1-Hydroxy-2-methyl-2-butenyl 4-diphosphate + H2O + Oxidized flavodoxin <=> 2-C-Methyl-D-erythritol 2,4-cyclodiphosphate + Reduced flavodoxin (R10859, EC 1.17.7.3). Catalysed by (E)-4-hydroxy-3-methylbut-2-enyl-diphosphate synthase: ispG.
(7) 1-Hydroxy-2-methyl-2-butenyl 4-diphosphate => Isopentenyl diphosphate. 1-Hydroxy-2-methyl-2-butenyl 4-diphosphate + 2 Reduced ferredoxin + 2 H+ <=> Isopentenyl diphosphate + 2 Oxidized ferredoxin + H2O (R05884, EC 1.17.7.4). Catalysed by 4-hydroxy-3-methylbut-2-en-1-yl diphosphate reductase: ispH (RSPO_c01006).
(8) Isopentenyl diphosphate <=> Dimethylallyl diphosphate. Reaction R01123. No gene is listed for this step.

C10-C20 isoprenoid biosynthesis, bacteria (module M00364, partly present):
(1) Dimethylallyl diphosphate + Isopentenyl diphosphate => Geranyl diphosphate. Dimethylallyl diphosphate + Isopentenyl diphosphate <=> Diphosphate + Geranyl diphosphate (R01658, EC 2.5.1.1). Catalysed by farnesyl diphosphate synthase: ispA (RSPO_c01208).
(2) Geranyl diphosphate + Isopentenyl diphosphate => trans,trans-Farnesyl diphosphate. Geranyl diphosphate + Isopentenyl diphosphate <=> Diphosphate + trans,trans-Farnesyl diphosphate (R02003, EC 2.5.1.10). Catalysed by farnesyl diphosphate synthase: ispA.
(3) trans,trans-Farnesyl diphosphate + Isopentenyl diphosphate => Geranylgeranyl diphosphate. Reaction R02061. No gene is listed for this step.

Further reactions:
  Acetyl-CoA <=> Acetoacetyl-CoA. 2 Acetyl-CoA <=> CoA + Acetoacetyl-CoA (R00238, EC 2.3.1.9). Catalysed by acetyl-CoA C-acetyltransferase: fadA (RSPO_c01797), RSPO_c01719, atoB (RSPO_c03130), phaA (RSPO_c01713).
  trans-Anhydromevalonate 5-phosphate => Isopentenyl phosphate. trans-Anhydromevalonate 5-phosphate <=> Isopentenyl phosphate + CO2 (R12895, EC 4.1.1.126). Catalysed by flavin prenyltransferase: ubiX (RSPO_c00602).
  1-Hydroxy-2-methyl-2-butenyl 4-diphosphate => Dimethylallyl diphosphate. Dimethylallyl diphosphate + 2 Oxidized ferredoxin + H2O <=> 1-Hydroxy-2-methyl-2-butenyl 4-diphosphate + 2 Reduced ferredoxin + 2 H+ (R08210, EC 1.17.7.4). Catalysed by 4-hydroxy-3-methylbut-2-en-1-yl diphosphate reductase: ispH.
  trans,trans-Farnesyl diphosphate => di-trans,poly-cis-Undecaprenyl diphosphate. trans,trans-Farnesyl diphosphate + 8 Isopentenyl diphosphate <=> di-trans,poly-cis-Undecaprenyl diphosphate + 8 Diphosphate (R06447, EC 2.5.1.31). Catalysed by undecaprenyl diphosphate synthase: uppS (RSPO_c01945).
  trans,trans-Farnesyl diphosphate => all-trans-Octaprenyl diphosphate. trans,trans-Farnesyl diphosphate + 5 Isopentenyl diphosphate <=> all-trans-Octaprenyl diphosphate + 5 Diphosphate (R09248, EC 2.5.1.90). Catalysed by octaprenyl-diphosphate synthase: ispB (RSPO_c00685).
  S-Farnesyl protein => Protein C-terminal S-farnesyl-L-cysteine. S-Farnesyl protein + H2O <=> Protein C-terminal S-farnesyl-L-cysteine + Peptide (R09845, EC 3.4.24.84). Catalysed by STE24 endopeptidase: RSPO_c02416.
